De Novo Triacylglycerol Biosynthesis TG(15:0/20:3(8Z,11Z,14Z)/18:2(9Z,12Z)) (SMP0159216)

Organism: Bos taurus
Category: Metabolite Pathway / Metabolic
Propagated by homology from SMP0032684

Reactions among these elements
1. Dihydroxyacetone phosphate + NADH => Glycerol 3-phosphate + NAD; enzyme: Glycerol-3-phosphate dehydrogenase [NAD(+)], cytoplasmic (GPD1)
2. Pentadecanoyl-CoA + Glycerol 3-phosphate => Coenzyme A + LysoPA(15:0/0:0); enzyme: Glycerol-3-phosphate acyltransferase (GNPAT), glycerol-3-phosphate acyltransferase
3. LysoPA(15:0/0:0) + Dihomo-γ-Linolenoyl-CoA => Coenzyme A + PA(15:0/20:3(8Z,11Z,14Z)); enzyme: 1-Acyl-sn-glycerol-3-phosphate acyltransferase (AGPAT1)
4. PA(15:0/20:3(8Z,11Z,14Z)) + Water => DG(15:0/20:3(8Z,11Z,14Z)/0:0) + Phosphate; enzyme: Phosphatidate phosphatase
5. DG(15:0/20:3(8Z,11Z,14Z)/0:0) + Linoleoyl-CoA => TG(15:0/20:3(8Z,11Z,14Z)/18:2(9Z,12Z)) + Coenzyme A; enzyme: Diacylglycerol O-acyltransferase

Proteins
Glycerol-3-phosphate dehydrogenase [NAD(+)], cytoplasmic (GPD1, Q5EA88)

Metabolites
Coenzyme A; DG(15:0/20:3(8Z,11Z,14Z)/0:0); Dihomo-γ-Linolenoyl-CoA; Dihydroxyacetone phosphate; Glycerol 3-phosphate; Hydrogen Ion; Linoleoyl-CoA; LysoPA(15:0/0:0); NAD; NADH; PA(15:0/20:3(8Z,11Z,14Z)); Pentadecanoyl-CoA; Phosphate; TG(15:0/20:3(8Z,11Z,14Z)/18:2(9Z,12Z)); Water

Description
A triglyceride (TG, triacylglycerol, TAG, or triacylglyceride) is an ester derived from glycerol and three fatty acids. Triglycerides are the main constituents of body fat in humans and other animals, as well as vegetable fat. They are also present in the blood to enable the bidirectional transference of adipose fat and blood glucose from the liver, and are a major component of human skin oils. (Wikipedia) De novo biosynthesis of triglycerides is also known as the phosphatidic acid pathway, and it is mainly associated with the liver and adipose tissue. All membrane-localized enzymes are coloured dark green in the image. First, dihydroxyacetone phosphate (or glycerone phosphate) from glycolysis is used by the cytosolic enzyme glycerol-3-phosphate dehydrogenase [NAD(+)] to synthesize sn-glycerol 3-phosphate. Second, the mitochondrial outer membrane enzyme glycerol-3-phosphate acyltransferase esterifies an acyl-group to the sn-1 position of sn-glycerol 3-phosphate to form 1-acyl-sn-glycerol 3-phosphate (lysophosphatidic acid or LPA). The next three steps are localized to the endoplasmic reticulum membrane. The enzyme 1-acyl-sn-glycerol-3-phosphate acyltransferase converts LPA into phosphatidic acid (1,2-diacyl-sn-glycerol 3-phosphate) by esterifying an acyl-group to the sn-2 position of the glycerol backbone. Next, magnesium-dependent phosphatidate phosphatase catalyzes the conversion of phosphatidic acid into diacylglycerol. Last, the enzyme diacylglycerol O-acyltransferase synthesizes triacylglycerol from diacylglycerol and a fatty acyl-CoA.

References
PMID 16305752, PMID 16276094, PMID 11860120, PMID 19393038, PMID 11827942, PMID 12077321